Porphyrin and chlorophyll metabolism in Ligilactobacillus salivarius
Subsystem of Lactobacillus salivarius strain KLW007 (Tjmoutinho/Lactobacillus), a genome-scale metabolic model of Ligilactobacillus salivarius. It holds 16 reactions and 2 genes.
The model file names no subsystems; reactions are grouped by the subsystem or pathway that their identifiers have in BiGG, VMH, KEGG or MetaCyc, so a group may be only a fragment of its pathway.

reaction | equation | compartment | EC | gene rule | PMID
cobyrinate:L-glutamine amido-ligase (ADP-forming) | 2 H2O + 2 ATP + 2 L-Glutamine + Cobyrinate <=> 2 ADP + 2 Phosphate + 2 L-Glutamate + 2 H+ + Cob(II)yrinate diamide | cytosol | 6.3.5.11 | 1624__SBML_DOTaSBML_DOT__peg_._1941 | -
L-Glutamate:tRNA(Glu) ligase (AMP-forming) | ATP + L-Glutamate + tRNA-Glu => PPi + AMP + H+ + L-Glutamyl-tRNA-Glu | cytosol | 6.1.1.17, 6.1.1.24 | 1624__SBML_DOTaSBML_DOT__peg_._1706 | -
protoheme ferro-lyase (protoporphyrin-forming) | Heme + 2 H+ => Protoporphyrin + Fe2+ | cytosol | 4.99.1.1 | - | -
Protoporphyrinogen-IX:oxygen oxidoreductase | 6 H2O + 2 Protoporphyrin => 3 O2 + 2 ProtoporphyrinogenIX | cytosol | 1.3.3.4 | - | -
Coproporphyrinogen:oxygen oxidoreductase(decarboxylating) | 2 H2O + 2 CO2 + ProtoporphyrinogenIX => O2 + 2 H+ + CoproporphyrinogenIII | cytosol | 1.3.3.3 | - | -
Uroporphyrinogen-III carboxy-lyase | 4 CO2 + CoproporphyrinogenIII => 4 H+ + UroporphyrinogenIII | cytosol | 4.1.1.37 | - | -
S-Adenosyl-L-methionine:uroporphyrin-III C-methyltransferase | 2 S-Adenosyl-L-methionine + UroporphyrinogenIII => 2 S-Adenosyl-homocysteine + H+ + Precorrin 2 | cytosol | 2.1.1.107 | - | -
S-Adenosyl-L-methionine:uroporphyrin-III C-methyltransferase | NAD + Precorrin 2 => NADH + 2 H+ + Sirohydrochlorin | cytosol | 1.3.1.76 | - | -
S-Adenosyl-L-methionine:uroporphyrin-III C-methyltransferase | Sirohydrochlorin + Fe2+ => 2 H+ + Siroheme | cytosol | 4.99.1.4 | - | -
Fe(II):oxygen oxidoreductase | 2 H2O + 4 fe3 => O2 + 4 H+ + 4 Fe2+ | cytosol | 1.16.3.1 | - | -
ATP:cobinamide Cobeta-adenosyltransferase | ATP + H+ + Cobinamide => Triphosphate + Adenosyl cobinamide | cytosol | 2.5.1.17 | - | -
rxn04413 | GTP + Adenosyl cobinamide => GDP + H+ + Adenosyl cobinamide phosphate | cytosol | 2.7.1.156 | - | -
Adenosyl cobinamide phosphate guanyltransferase | GTP + Adenosyl cobinamide phosphate => PPi + H+ + Adenosylcobinamide-GDP | cytosol | 2.7.7.62 | - | -
Adenosylcobalamin 5'-phosphate synthase | alpha-Ribazole + Adenosylcobinamide-GDP => H+ + GMP + Calomide | cytosol | 2.7.8.26 | - | -
Nicotinate-nucleotide:dimethylbenzimidazole phospho-D-ribosyltransferase | Nicotinate ribonucleotide + Dimethylbenzimidazole => H+ + Niacin + alpha-Ribazole 5'-phosphate | cytosol | 2.4.2.21 | - | -
alpha-ribazole 5-phosphate phosphatase | H2O + alpha-Ribazole 5'-phosphate => Phosphate + alpha-Ribazole | cytosol | 3.1.3.73 | - | -